Pathway: Methane metabolism - Rhodococcus sp. W8901
KEGG pathway rhwq00680
Organism: Rhodococcus sp. W8901 (Prokaryotes > Bacteria > Actinomycetota > Rhodococcus)
Projected from a reference pathway through KEGG orthologs, so not all of it need apply to this organism.
Only part of this genome's gene assignments is listed here.
Class: Metabolism > Energy metabolism

[Reactions]
  2-Phospho-D-glycerate <=> Phosphoenolpyruvate. 2-Phospho-D-glycerate <=> Phosphoenolpyruvate + H2O (R00658, EC 4.2.1.11). Catalysed by enolase 1/2/3: eno (HUN07_07695).
  Phosphoenolpyruvate => Oxaloacetate. Orthophosphate + Oxaloacetate <=> H2O + Phosphoenolpyruvate + CO2 (R00345, EC 4.1.1.31). Catalysed by phosphoenolpyruvate carboxylase: ppc (HUN07_12505).
  Acetyl phosphate <=> Acetyl-CoA. Acetyl-CoA + Orthophosphate <=> CoA + Acetyl phosphate (R00230, EC 2.3.1.8). Catalysed by phosphate acetyltransferase: pta (HUN07_22285).
  (2S)-Lactyl-2-diphospho-5'-guanosine + 7,8-Didemethyl-8-hydroxy-5-deazariboflavin => Coenzyme F420-0. 7,8-Didemethyl-8-hydroxy-5-deazariboflavin + (2S)-Lactyl-2-diphospho-5'-guanosine <=> Coenzyme F420-0 + GMP (R09398, EC 2.7.8.28). Catalysed by LPPG:FO 2-phospho-L-lactate transferase: HUN07_19260.
  Glycerone phosphate <=> D-Fructose 1,6-bisphosphate. D-Fructose 1,6-bisphosphate <=> Glycerone phosphate + D-Glyceraldehyde 3-phosphate (R01068, EC 4.1.2.13). Catalysed by fructose-bisphosphate aldolase, class II: fbaA (HUN07_22585).
  D-Fructose 1,6-bisphosphate => D-Fructose 6-phosphate. D-Fructose 1,6-bisphosphate + H2O <=> D-Fructose 6-phosphate + Orthophosphate (R00762, EC 3.1.3.11). Catalysed by fructose-1,6-bisphosphatase II: glpX (HUN07_07945).
  O-Phospho-L-serine => L-Serine. O-Phospho-L-serine + H2O <=> L-Serine + Orthophosphate (R00582, EC 3.1.3.3). Catalysed by phosphoserine phosphatase: serB (HUN07_18425).
  Enolpyruvoyl-2-diphospho-5'-guanosine + 7,8-Didemethyl-8-hydroxy-5-deazariboflavin => Dehydro coenzyme F420-0. Enolpyruvoyl-2-diphospho-5'-guanosine + 7,8-Didemethyl-8-hydroxy-5-deazariboflavin <=> GMP + Dehydro coenzyme F420-0 (R12648, EC 2.7.8.28). Catalysed by LPPG:FO 2-phospho-L-lactate transferase: HUN07_19260.
